Pathway: Biosynthesis of secondary metabolites - Streptomyces sp. fd1-xmd
KEGG pathway stfd01110
Organism: Streptomyces sp. fd1-xmd (Prokaryotes > Bacteria > Actinomycetota > Streptomyces)
Projected from a reference pathway through KEGG orthologs, so not all of it need apply to this organism.
Only part of this genome's gene assignments is listed here.
Class: Pathway map

Reactions
L-Glutamine <=> Carbamoyl phosphate. 2 ATP + L-Glutamine + HCO3- + H2O <=> 2 ADP + Orthophosphate + L-Glutamate + Carbamoyl phosphate (R00575, EC 6.3.5.5). Catalysed by carbamoyl-phosphate synthase large subunit: carB (B1K54_07765).
alpha-Isopropylmalate <=> 2-Isopropylmaleate. alpha-Isopropylmalate <=> 2-Isopropylmaleate + H2O (R03968, EC 4.2.1.33). Catalysed by 3-isopropylmalate/(R)-2-methylmalate dehydratase small subunit: B1K54_25705.
(2R,3S)-3-Isopropylmalate <=> 2-Isopropylmaleate. (2R,3S)-3-Isopropylmalate <=> 2-Isopropylmaleate + H2O (R04001, EC 4.2.1.33). Catalysed by 3-isopropylmalate/(R)-2-methylmalate dehydratase small subunit: B1K54_25705.
L-Valine <=> 3-Methyl-2-oxobutanoic acid. L-Valine + Pyruvate <=> 3-Methyl-2-oxobutanoic acid + L-Alanine (R01215, EC 2.6.1.66). Catalysed by alanine-synthesizing transaminase: B1K54_23065.
2-Oxoglutarate <=> Succinyl-CoA. 2-Oxoglutarate + CoA + NAD+ <=> Succinyl-CoA + CO2 + NADH + H+ (R08549, EC 1.2.1.105). Catalysed by multifunctional 2-oxoglutarate metabolism enzyme: kgd (B1K54_24515).
Ammonia <=> L-Glutamine. L-Glutamine + H2O <=> L-Glutamate + Ammonia (R00256, EC 6.3.5.5). Catalysed by carbamoyl-phosphate synthase large subunit: carB.
D-Fructose 6-phosphate <=> D-Fructose 1,6-bisphosphate. ATP + D-Fructose 6-phosphate <=> ADP + D-Fructose 1,6-bisphosphate (R00756, EC 2.7.1.11). Catalysed by ATP-dependent phosphofructokinase / diphosphate-dependent phosphofructokinase: B1K54_06435.
D-Fructose 6-phosphate <=> D-Fructose 1,6-bisphosphate. Diphosphate + D-Fructose 6-phosphate <=> Orthophosphate + D-Fructose 1,6-bisphosphate (R00764, EC 2.7.1.90). Catalysed by ATP-dependent phosphofructokinase / diphosphate-dependent phosphofructokinase: B1K54_06435.
(S)-Malate <=> Fumarate. (S)-Malate <=> Fumarate + H2O (R01082, EC 4.2.1.2). Catalysed by fumarate hydratase, class II: aspA (B1K54_23400).

Modules complete in this genome
Ornithine-ammonia cycle (M00978)
